# C5-Branched dibasic acid metabolism - Streptomyces sp. RLB1-33
KEGG pathway strl00660
Organism: Streptomyces sp. RLB1-33 (Prokaryotes > Bacteria > Actinomycetota > Streptomyces)
The steps and any description are KEGG's general ones. This genome's genes are matched to them by orthology.
Class: Metabolism > Carbohydrate metabolism

[Isoleucine biosynthesis, pyruvate => 2-oxobutanoate (module M00535, partly present)]
1. Pyruvate => (R)-2-Methylmalate. Reaction R07399. No gene is listed for this step.
2. (R)-2-Methylmalate <=> 2-Methylmaleate. (R)-2-Methylmalate <=> 2-Methylmaleate + H2O (R03896, EC 4.2.1.35). Catalysed by 3-isopropylmalate/(R)-2-methylmalate dehydratase large subunit: leuC (HEP84_35415); 3-isopropylmalate/(R)-2-methylmalate dehydratase small subunit: leuD (HEP84_35420).
3. 2-Methylmaleate <=> D-erythro-3-Methylmalate. 2-Methylmaleate + H2O <=> D-erythro-3-Methylmalate (R03898, EC 4.2.1.35). Catalysed by 3-isopropylmalate/(R)-2-methylmalate dehydratase large subunit: leuC; 3-isopropylmalate/(R)-2-methylmalate dehydratase small subunit: leuD.
4. D-erythro-3-Methylmalate <=> 2-Oxobutanoate. 2-Oxobutanoate + CO2 + NADH + H+ <=> D-erythro-3-Methylmalate + NAD+ (R00994, EC 1.1.1.85). Catalysed by 3-isopropylmalate dehydrogenase: HEP84_35165, HEP84_44335.

[Further reactions]
* Pyruvate => Parapyruvate. Parapyruvate <=> 2 Pyruvate (R00008, EC 4.1.3.17). Catalysed by 4-hydroxy-4-methyl-2-oxoglutarate aldolase: HEP84_03300, HEP84_47445.
* Pyruvate => (S)-2-Acetolactate. (S)-2-Acetolactate + CO2 <=> 2 Pyruvate (R00226, EC 2.2.1.6). Catalysed by acetolactate synthase I/II/III large subunit: HEP84_20505, HEP84_23270, HEP84_35080; acetolactate synthase I/III small subunit: ilvN (HEP84_35085).
* Itaconate <=> Itaconyl-CoA. ATP + Itaconate + CoA <=> ADP + Orthophosphate + Itaconyl-CoA (R02404, EC 6.2.1.5). Catalysed by succinyl-CoA synthetase alpha subunit: sucD (HEP84_31185), sucD (HEP84_41565); succinyl-CoA synthetase beta subunit: sucC (HEP84_31180), sucC (HEP84_41560).
* Itaconyl-CoA <=> Itaconate. Succinyl-CoA + Itaconate <=> Succinate + Itaconyl-CoA (R02407, EC 2.8.3.-). Catalysed by itaconate CoA-transferase: HEP84_03910, HEP84_42205.
* (S)-2-Methylmalate <=> (3S)-Citramalyl-CoA. Succinyl-CoA + (S)-2-Methylmalate <=> Succinate + (3S)-Citramalyl-CoA (R03154, EC 2.8.3.22). Catalysed by itaconate CoA-transferase: HEP84_03910, HEP84_42205.
